SRR22360836_bin.2 (ParkinsonLab/Chicken_microbiome): palmitoleate biosynthesis II (plants and bacteria)
Organism: an organism or community that the file does not name
6 reactions and 1 gene.

1. Dodecanoyl-[acyl-carrier-protein] hydrolase, EC 3.1.2.21
   H2O + Dodecanoyl-ACP => H+ + ACP + ddca  (cytosol)
   Genes: k141_41119_14493_16721

2. fatty-acyl-ACP hydrolase, EC 3.1.2.14
   H2O + Decanoyl-ACP => H+ + ACP + Decanoate  (cytosol)

3. fatty-acyl-ACP hydrolase, EC 3.1.2.14
   H2O + Myristoyl-ACP => H+ + ACP + Myristic acid  (cytosol)

4. fatty-acyl-ACP hydrolase, EC 3.1.2.14
   H2O + Octanoyl-ACP => H+ + ACP + octanoate  (cytosol)

5. fatty-acyl-ACP hydrolase, EC 3.1.2.14
   H2O + Octadecanoyl-ACP => H+ + ACP + ocdca  (cytosol)

6. RXN-9548, EC 3.1.2.14
   H2O + Stearoyl-[acyl-carrier protein] => H+ + ACP + ocdca  (cytosol)